Base excision repair - Staphylococcus aureus subsp. aureus JKD6159 (CA-MRSA)
KEGG pathway suj03410
Organism: Staphylococcus aureus subsp. aureus JKD6159 (CA-MRSA) (Prokaryotes > Bacteria > Bacilli > Staphylococcus)
Derived from the reference map by orthology, which does not show that the pathway is active here.
Class: Genetic Information Processing > Replication and repair

Base excision repair (BER) is the predominant DNA damage repair pathway for the processing of small base lesions, derived from oxidation and alkylation damages. BER is normally defined as DNA repair initiated by lesion-specific DNA glycosylases and completed by either of the two sub-pathways: short-patch BER where only one nucleotide is replaced and long-patch BER where 2-13 nucleotides are replaced. Each sub-pathway of BER relies on the formation of protein complexes that assemble at the site of the DNA lesion and facilitate repair in a coordinated fashion. This process of complex formation appears to provide an increase in specificity and efficiency to the BER pathway, thereby facilitating the maintenance of genome integrity by preventing the accumulation of highly toxic repair intermediates.

## Genes
* nth (SAA6159_01317): endonuclease III [K10773; EC 3.2.2.-, 4.2.99.18]
* SAA6159_00534: uracil-DNA glycosylase [K03648; EC 3.2.2.27]
* mutY (SAA6159_01799): A/G-specific adenine glycosylase [K03575; EC 3.2.2.31]
* SAA6159_02247: DNA-3-methyladenine glycosylase [K03652; EC 3.2.2.21]
* mutM (SAA6159_01613): bifunctional DNA-formamidopyrimidine glycosylase/DNA-(apurinic or apyrimidinic site) lyase [K10563; EC 3.2.2.23, 4.2.99.18]
* SAA6159_01590: DNA-3-methyladenine glycosylase I [K01246; EC 3.2.2.20]
* SAA6159_01492: deoxyribonuclease IV [K01151; EC 3.1.21.2]
* polA (SAA6159_01614): DNA polymerase I [K02335; EC 2.7.7.7]
* recJ (SAA6159_01568): single-stranded-DNA-specific exonuclease RecJ [K07462; EC 3.1.-.-]
* ligA (SAA6159_01835): NAD-dependent DNA ligase LigA [K01972; EC 6.5.1.2]
